One subsystem of P3_C11 (Mvgnu/glyclact), a genome-scale metabolic model of an organism or community that the file does not name: 5 reactions and 4 genes.
The model file names no subsystems; reactions are grouped by the subsystem or pathway that their identifiers have in BiGG, VMH, KEGG or MetaCyc, so a group may be only a fragment of its pathway.

- DGDP + H+ + Phosphoenolpyruvate => DGTP + Pyruvate in the cytosol. DGTP:pyruvate 2-O-phosphotransferase, cytosol (EC 2.7.1.40), encoded by FEBAMMCA_00910.
- ATP + GTP + 6 H+ => AMP + PppGpp in the cytosol. GDPDPKE, encoded by FEBAMMCA_00212.
- H2O + PppGpp => GTP + 7 H+ + Diphosphate in the cytosol. PPGPPDPE, encoded by FEBAMMCA_00212.
- Guanosine + H2O => Guanine + D-Ribose in the cytosol. Ribosylpyrimidine nucleosidase (EC 3.2.2.1, 3.2.2.8), encoded by FEBAMMCA_01443.
- ATP + IDP <=> ADP + ITP in the cytosol. Nucleoside diphosphate kinase  ATPIDP (EC 2.7.4.6), encoded by FEBAMMCA_00019.

Genes: FEBAMMCA_00910, FEBAMMCA_00212, FEBAMMCA_01443, FEBAMMCA_00019

Subsystem: Purine metabolism